Diaphorobacter-nitroreducens (paromita98/RECONSTRUCTION-OF-GENOME-SCALE-METABOLIC-MODEL): 4-hydroxy-2(1H)-quinolone biosynthesis
Organism: Diaphorobacter nitroreducens
4 reactions and 2 genes.

reaction | equation | compartment | EC | gene rule | PMID
rxn00726_c0: chorismate pyruvate-lyase (amino-accepting; anthranilate-forming) | NH3 + Chorismate → H2O + H+ + Pyruvate + Anthranilate | cytosol | 4.1.3.27 | NZ_CP016278_1_2874774_2874214 and NZ_CP016278_1_2876605_2875124 | -
rxn00723_c0: Anthranilate:CoA ligase (AMP-forming) | ATP + CoA + Anthranilate → PPi + AMP + Anthranilyl-CoA | cytosol | 6.2.1.32 | - | -
rxn00727_c0: Chorismate pyruvate-lyase (amino-accepting) | L-Glutamine + Chorismate → H+ + Pyruvate + L-Glutamate + Anthranilate | cytosol | 4.1.3.27 | NZ_CP016278_1_2874774_2874214 and NZ_CP016278_1_2876605_2875124 | -
rxn05125_c0: N-Methylanthranilate:CoA ligase (AMP-forming) | ATP + CoA + N-Methylanthranilate → PPi + AMP + N-Methylanthraniloyl-CoA | cytosol | 6.2.1.32 | - | -

Genes: NZ_CP016278_1_2874774_2874214, NZ_CP016278_1_2876605_2875124